A KEGG organism pathway
Organism: Haloferax volcanii DS2 (Prokaryotes > Archaea > Methanobacteriota > Haloferax)
Genes are placed on KEGG's reference pathway by orthology. The organism may not use every step.

Reactions
* Phenylacetic acid => Phenylacetyl-CoA. ATP + Phenylacetic acid + CoA <=> AMP + Diphosphate + Phenylacetyl-CoA (R02539, EC 6.2.1.30). Catalysed by phenylacetate-CoA ligase: paaK (HVO_A0521).
* Phenylacetyl-CoA => 2-(1,2-Epoxy-1,2-dihydrophenyl)acetyl-CoA. Phenylacetyl-CoA + Oxygen + NADPH + H+ <=> 2-(1,2-Epoxy-1,2-dihydrophenyl)acetyl-CoA + H2O + NADP+ (R09838, EC 1.14.13.149). Catalysed by ring-1,2-phenylacetyl-CoA epoxidase subunit PaaA: paaA (HVO_A0507); ring-1,2-phenylacetyl-CoA epoxidase subunit PaaB: paaB (HVO_A0508); ring-1,2-phenylacetyl-CoA epoxidase subunit PaaC: paaC (HVO_A0509).
* (3S)-3-Hydroxyadipyl-CoA => 3-Oxoadipyl-CoA. (3S)-3-Hydroxyadipyl-CoA + NAD+ <=> 3-Oxoadipyl-CoA + NADH + H+ (R06941, EC 1.1.1.157). Catalysed by 3-hydroxybutyryl-CoA dehydrogenase: hbd3 (HVO_1444), hbd4 (HVO_A0524).
* Phenylacetyl-CoA => Phenylacetic acid. Phenylacetyl-CoA + H2O <=> Phenylacetic acid + CoA (R09840, EC 3.1.2.-). Catalysed by acyl-CoA thioesterase: HVO_A0520.
* Phenylpyruvate <=> L-Phenylalanine. L-Phenylalanine + 2-Oxoglutarate <=> Phenylpyruvate + L-Glutamate (R00694, EC 2.6.1.1, 2.6.1.9). Catalysed by aspartate aminotransferase: aspC3 (HVO_0973), aspC1 (HVO_1604); histidinol-phosphate aminotransferase: hisC (HVO_1295).
* L-Phenylalanine => 2-Phenylacetamide. L-Phenylalanine + Oxygen <=> 2-Phenylacetamide + CO2 (R00698, EC 1.11.1.21). Catalysed by catalase-peroxidase: katG (HVO_1778).

Name of this pathway: Phenylalanine metabolism - Haloferax volcanii DS2
KEGG pathway hvo00360
Class: Metabolism > Amino acid metabolism
